filtered-Reactions.tbl (DriesClose/Validation-PaRMMoSaHN): glycolate and glyoxylate degradation I
Organism: an organism or community that the file does not name
4 reactions and 5 genes.

- H+ + 2 Glyoxalate → CO2 + Tartronate semialdehyde in the cytosol. glyoxylate carboxy-lyase (dimerizing; tartronate-semialdehyde-forming) (EC 4.1.1.47), encoded by MAHDIM_06735 or MAHDIM_06895 or MAHDIM_11745.
- H+ + Tartronate semialdehyde + NADH → NAD + Glycerate in the cytosol. (R)-Glycerate:NAD+ oxidoreductase (EC 1.1.1.60), encoded by MAHDIM_12565.
- ATP + Glycerate → H+ + ADP + 2-Phospho-D-glycerate in the cytosol. ATP:(R)-glycerate 2-phosphotransferase (EC 2.7.1.31), encoded by MAHDIM_05030.
- H+ + Tartronate semialdehyde + NADPH → NADP + Glycerate in the cytosol. (R)-Glycerate:NADP+ oxidoreductase (EC 1.1.1.60), encoded by MAHDIM_12565.

Genes: MAHDIM_06735, MAHDIM_06895, MAHDIM_11745, MAHDIM_12565, MAHDIM_05030